Genome-scale model of Yarrowia lipolytica W29 (yhong075-sketch/iyali26_gem): genome-scale metabolic model of Yarrowia lipolytica
File E5_coq9_resp_pkg_r132_combined_gpi_coproducts_heme_iron_r2193_gpr_v3_20261022.xml in the GitHub repository yhong075-sketch/iyali26_gem.

The model has 2311 reactions, 1876 metabolites and 1053 genes. Metabolites by compartment: cytoplasm 728, mitochondria 286, extracellular 191, peroxisome 128, endoplasmic reticulum 103, endosomal membrane 103, lipid particle 79, Golgi apparatus 64, endosome 49, nucleus 47, mitochondrial membrane 38, vacuole 27, vacuolar membrane 17, Golgi membrane 16.

Subsystems (reactions, genes):
- Exchange: 180, 1
- Transport, extracellular: 160, 157
- Transport, mitochondrion: 116, 27
- Reactions with no subsystem: 114, 54
- Sphingolipid metabolism: 105, 16
- Fatty acid degradation: 95, 20
- Purine metabolism: 86, 58
- Inositol phosphate metabolism: 68, 33
- Pyrimidine metabolism: 64, 29
- Transport, ER membrane: 55, 0
- Transport, peroxisome: 49, 5
- Transport, ER: 49, 0
- Glycerophospholipid metabolism: 45, 30
- Steroid biosynthesis: 41, 21
- Transport, ER to Golgi: 40, 0
- Terpenoid backbone biosynthesis: 34, 9
- Fatty acid elongation: 34, 6
- Fatty acid metabolism: 32, 13
- Glycine, serine and threonine metabolism: 32, 26
- Transport, nucleus: 32, 1
- Arginine and proline metabolism: 31, 34
- Transport, vacuole: 29, 17
- Cysteine and methionine metabolism: 28, 29
- Glycerolipid metabolism: 28, 37
- Transport, lipid particle: 28, 0
- Phenylalanine, tyrosine and tryptophan biosynthesis: 26, 19
- Glycolysis/Gluconeogenesis: 26, 29
- Aminoacyl-tRNA biosynthesis: 26, 27
- Valine, leucine and isoleucine biosynthesis: 24, 13
- Transport, envelope: 24, 1
- Transport, ER membrane to lipid particle: 24, 0
- Nicotinate and nicotinamide metabolism: 19, 16
- Valine, leucine and isoleucine degradation: 19, 16
- Fatty acid biosynthesis: 17, 9
- Citrate cycle (TCA cycle): 17, 23
- Model specific: 16, 0
- Fatty Acid Biosynthesis: 16, 6
- Starch and sucrose metabolism: 15, 25
- Tryptophan metabolism: 15, 14
- Pyruvate metabolism: 14, 20
- Alanine, aspartate and glutamate metabolism: 14, 12
- One carbon pool by folate: 14, 10
- Pentose and glucuronate interconversions: 14, 17
- Glyoxylate and dicarboxylate metabolism: 14, 18
- Amino sugar and nucleotide sugar metabolism: 14, 20
- Folate biosynthesis: 13, 9
- Porphyrin and chlorophyll metabolism: 13, 14
- Pentose phosphate pathway: 13, 12
- Pantothenate and CoA biosynthesis: 12, 10
- Fructose and mannose metabolism: 12, 11
- Alkane metabolism: 12, 17
- Riboflavin metabolism: 11, 15
- Propanoate metabolism: 11, 10
- N-Glycan biosynthesis: 11, 20
- Glutathione metabolism: 11, 11
- Transport, ER membrane to cell envelope: 11, 0
- Histidine metabolism: 10, 8
- Oxidative phosphorylation: 10, 67
- Lysine biosynthesis: 9, 10
- Ubiquinone and other terpenoid-quinone biosynthesis: 9, 8
- Glycosylphosphatidylinositol (GPI)-anchor biosynthesis: 9, 9
- Thiamine metabolism: 9, 10
- Transport, mitochondrial membrane: 9, 0
- Vitamin B6 metabolism: 8, 6
- Transport, Golgi membrane: 8, 1
- Sulfur metabolism: 7, 8
- beta-Alanine metabolism: 7, 11
- Transport, vacuolar membrane: 7, 0
- Transport, ER membrane to vacuolar membrane: 7, 0
- Tyrosine metabolism: 7, 10
- Arachidonic acid metabolism: 6, 1
- Transport, ER to ER membrane: 6, 0
- Transport, mitochondrion to mitochondrial membrane: 6, 0
- Butanoate metabolism: 5, 3
- Galactose metabolism: 5, 4
- Synthesis and degradation of ketone bodies: 5, 3
- Phenylalanine metabolism: 5, 10
- Transport, Golgi: 5, 0
- Transport, ER membrane to Golgi membrane: 5, 0
- Amino acid metabolism: 5, 0
- Biotin metabolism: 4, 4
- Transport, golgi: 4, 3
- Nitrogen metabolism: 4, 1
- Transport, ER membrane to mitochondrial membrane: 4, 0
- Methane metabolism: 3, 14
- Thioredoxin: 3, 5
- Exchange and demand reactions: 3, 0
- Lysine degradation: 3, 3
- Transport,: 3, 0
- Dicarboxylic acid biosynthesis (C10DCA): 3, 7
- Dicarboxylic acid biosynthesis (C12DCA): 3, 8
- Dicarboxylic acid biosynthesis (C16DCA): 3, 7
- ATPase: 2, 14
- Fatty acid desaturation: 2, 1
- Transport, vacuolar: 2, 3
- Transport, Extracellular: 2, 4
- Other Amino Acid Metabolism: 2, 2
- Tyrosine Tryptophan and Phenylalanine Metabolism: 2, 1
- Transport, Peroxisomal: 2, 0
- Transport: 2, 0
- Maintenance: 1, 1
- Diphtamide biosynthesis: 1, 1
- C5-branched dibasic acid metabolism: 1, 2
- Cysteine and methionine metabolism, one carbon pool by folate: 1, 1
- Carbon metabolism: 1, 1
- Taurine and hypotaurine metabolism: 1, 1
- Polyprenyl biosynthesis: 1, 1
- Transport, ER membrane to nucleus: 1, 0
- Carbohydrate metabolism: 1, 0
- Transport, Endoplasmic reticulum: 1, 0
- Nitrogen Metabolism: 1, 2
- Pyruvate Metabolism: 1, 1
- D-Limonene synthase: 1, 0

Biomass reaction yeast 5 biomass pseudoreaction: 0.00180976 H2O + 8.179e-06 L-glutamate + 1.52593e-06 L-methionine + 1.55645e-06 AMP + 1.09562e-07 dAMP + 1.55645e-06 GMP + 1.52593e-06 CMP + 1.08952e-05 L-alanine + 8.179e-06 L-glutamine + 0.00180976 ATP + 2.04475e-06 UMP + 5.24921e-06 L-aspartate + 9.91857e-06 L-glycine + 7.14137e-07 trehalose + 4.15054e-06 L-arginine + 5.24921e-06 L-asparagine + 7.75174e-06 L-serine + 1.30925e-06 L-cysteine + 7.41604e-08 dCMP + 7.41604e-08 dGMP + 1.09562e-07 dTMP + 1.58392e-05 glycogen + 2.2889e-06 L-histidine + 5.24921e-06 L-isoleucine + 3.93691e-06 L-proline + 6.01218e-06 L-threonine + 8.54523e-07 L-tryptophan + 7.62967e-06 L-leucine + 7.29396e-06 L-lysine + 3.47913e-06 L-phenylalanine + 2.74668e-08 riboflavin + 6.10373e-07 sulphate + 2.94505e-06 L-tyrosine + 7.8433e-06 L-valine + 3.47913e-05 (1-3)-beta-D-glucan + 2.50558e-05 mannan + 3.05187e-05 lipid => 0.00179145 H+_p+1 + 0.00180976 phosphate + 0.00180976 ADP + 3.05187e-05 biomass

Biomass reaction yeast 6 biomass pseudoreaction: 1.1348 (1-6)-beta-D-glucan [endosome] + 59.276 H2O [cytoplasm] + 0.046 AMP [cytoplasm] + 0.0036 dAMP [cytoplasm] + 0.046 GMP [cytoplasm] + 0.0447 CMP [cytoplasm] + 59.276 ATP [cytoplasm] + 0.0599 UMP [cytoplasm] + 0.4588 Ala-tRNA(Ala) [cytoplasm] + 0.0234 trehalose [cytoplasm] + 0.1607 Arg-tRNA(Arg) [cytoplasm] + 0.1017 Asn-tRNA(Asn) [cytoplasm] + 0.2975 Asp-tRNA(Asp) [cytoplasm] + 0.0066 Cys-tRNA(Cys) [cytoplasm] + 0.0024 dCMP [cytoplasm] + 0.0024 dGMP [cytoplasm] + 0.0036 dTMP [cytoplasm] + 0.5185 glycogen [cytoplasm] + 0.1054 Gln-tRNA(Gln) [cytoplasm] + 0.3018 Glu-tRNA(Glu) [cytoplasm] + 0.2904 Gly-tRNA(Gly) [cytoplasm] + 0.0663 His-tRNA(His) [cytoplasm] + 0.1927 Ile-tRNA(Ile) [cytoplasm] + 0.2964 Leu-tRNA(Leu) [cytoplasm] + 0.2862 Lys-tRNA(Lys) [cytoplasm] + 0.0507 Met-tRNA(Met) [cytoplasm] + 0.1339 Phe-tRNA(Phe) [cytoplasm] + 0.1647 Pro-tRNA(Pro) [cytoplasm] + 0.00099 riboflavin [cytoplasm] + 0.1854 Ser-tRNA(Ser) [cytoplasm] + 0.02 sulphate [cytoplasm] + 0.1914 Thr-tRNA(Thr) [cytoplasm] + 0.0284 Trp-tRNA(Trp) [cytoplasm] + 0.102 Tyr-tRNA(Tyr) [cytoplasm] + 0.2646 Val-tRNA(Val) [cytoplasm] + 1.1348 (1-3)-beta-D-glucan [cytoplasm] + 0.8079 mannan [cytoplasm] + lipid [cytoplasm] => 59.305 H+_p+1 [cytoplasm] + 58.7 phosphate [cytoplasm] + 59.276 ADP [cytoplasm] + 0.4588 tRNA(Ala) [cytoplasm] + 0.1607 tRNA(Arg) [cytoplasm] + 0.1017 tRNA(Asn) [cytoplasm] + 0.2975 tRNA(Asp) [cytoplasm] + 0.0066 tRNA(Cys) [cytoplasm] + 0.1054 tRNA(Gln) [cytoplasm] + 0.3018 tRNA(Glu) [cytoplasm] + 0.2904 tRNA(Gly) [cytoplasm] + 0.0663 tRNA(His) [cytoplasm] + 0.1927 tRNA(Ile) [cytoplasm] + 0.2964 tRNA(Leu) [cytoplasm] + 0.2862 tRNA(Lys) [cytoplasm] + 0.0507 tRNA(Met) [cytoplasm] + 0.1339 tRNA(Phe) [cytoplasm] + 0.1647 tRNA(Pro) [cytoplasm] + 0.1854 tRNA(Ser) [cytoplasm] + 0.1914 tRNA(Thr) [cytoplasm] + 0.0284 tRNA(Trp) [cytoplasm] + 0.102 tRNA(Tyr) [cytoplasm] + 0.2646 tRNA(Val) [cytoplasm] + biomass [cytoplasm]